Cardiolipin Biosynthesis CL(16:0/20:3(11Z,14Z,17Z)/22:5(4Z,7Z,10Z,13Z,16Z)/22:5(7Z,10Z,13Z,16Z,19Z)) (SMP0281681)

Organism: Mus musculus
Category: Metabolite Pathway / Metabolic

Summary:
Cardiolipin (CL) is an important component of the inner mitochondrial membrane where it constitutes about 20% of the total lipid composition. It is essential for the optimal function of numerous enzymes that are involved in mitochondrial energy metabolism (Wikipedia). Cardiolipin biosynthesis occurs mainly in the mitochondria, but there also exists an alternative synthesis route for CDP-diacylglycerol that takes place in the endoplasmic reticulum. This second route may supplement this pathway. All membrane-localized enzymes are coloured dark green in the image. First, dihydroxyacetone phosphate (or glycerone phosphate) from glycolysis is used by the cytosolic enzyme glycerol-3-phosphate dehydrogenase [NAD(+)] to synthesize sn-glycerol 3-phosphate. Second, the mitochondrial outer membrane enzyme glycerol-3-phosphate acyltransferase esterifies an acyl-group to the sn-1 position of sn-glycerol 3-phosphate to form 1-acyl-sn-glycerol 3-phosphate (lysophosphatidic acid or LPA). Third, the enzyme 1-acyl-sn-glycerol-3-phosphate acyltransferase converts LPA into phosphatidic acid (PA or 1,2-diacyl-sn-glycerol 3-phosphate) by esterifying an acyl-group to the sn-2 position of the glycerol backbone. PA is then transferred to the inner mitochondrial membrane to continue cardiolipin synthesis. Fourth, magnesium-dependent phosphatidate cytidylyltransferase catalyzes the conversion of PA into CDP-diacylglycerol. Fifth, CDP-diacylglycerol--glycerol-3-phosphate 3-phosphatidyltransferase synthesizes phosphatidylglycerophosphate (PGP). Sixth, phosphatidylglycerophosphatase and protein-tyrosine phosphatase dephosphorylates PGP to form phosphatidylglycerol (PG). Last, cardiolipin synthase catalyzes the synthesis of cardiolipin by transferring a phosphatidyl group from a second CDP-diacylglycerol to PG. It requires a divalent metal cation cofactor.

Proteins:
Glycerol-3-phosphate dehydrogenase [NAD(+)], cytoplasmic (Gpd1, P13707); Glycerol-3-phosphate dehydrogenase [NAD(+)], cytoplasmic (Gpd1, Q5DTS5); 1-Acyl-sn-glycerol-3-phosphate acyltransferase epsilon (Agpat5, Q9D1E8); 1-acyl-sn-glycerol-3-phosphate acyltransferase epsilon (Agpat5, Q8CGN6); Phosphatidate cytidylyltransferase 2 (Cds2, Q99L43); Phosphatidate cytidylyltransferase 2 (Cds2, Q6NSU1); CDP-diacylglycerol--glycerol-3-phosphate 3-phosphatidyltransferase, mitochondrial (Pgs1, Q8BHF7); CDP-diacylglycerol--glycerol-3-phosphate 3-phosphatidyltransferase, mitochondrial (Pgs1, Q8R4R7); Phosphatidylglycerophosphatase and protein-tyrosine phosphatase 1 (Ptpmt1, Q66GT5); Phosphatidylglycerophosphatase and protein-tyrosine phosphatase 1 (Ptpmt1, Q9D622); Glycerol-3-phosphate acyltransferase; Cardiolipin synthase

Genes in the diagram:
Gpam, Crls1

Metabolites:
CDP-DG(22:5(4Z,7Z,10Z,13Z,16Z)/22:5(7Z,10Z,13Z,16Z,19Z)); Coenzyme A; Cytidine monophosphate; Cytidine triphosphate; Dihydroxyacetone phosphate; Eicosatrienoyl-CoA; Glycerol 3-phosphate; Hydrogen Ion; LysoPA(16:0/0:0); NAD; NADH; PG(16:0/16:0); Phosphate; Pyrophosphate; Water

Reactions among these elements:
1. Dihydroxyacetone phosphate + NADH => Glycerol 3-phosphate + NAD; enzyme: Glycerol-3-phosphate dehydrogenase [NAD(+)], cytoplasmic (Gpd1)

References:
PMID 3027100, PMID 3755721, PMID 3015943, PMID 1721057, PMID 16682971, PMID 16141072